Cardiolipin Biosynthesis CL(18:1(9Z)/16:0/18:0/14:0) (SMP0214083)

Organism: Homo sapiens
Category: Metabolite Pathway / Metabolic

Reactions among these elements:
1. Cytidine triphosphate + PA(18:1(9Z)/16:0) => Pyrophosphate + CDP-DG(18:1(9Z)/16:0); catalyst: Phosphatidate cytidylyltransferase 2 (CDS2)
2. Dihydroxyacetone phosphate + NADH => Glycerol 3-phosphate + NAD; catalyst: Glycerol-3-phosphate dehydrogenase [NAD(+)], cytoplasmic (GPD1)
3. CDP-DG(18:1(9Z)/16:0) + Glycerol 3-phosphate => PGP(18:1(9Z)/16:0) + Cytidine monophosphate; catalyst: CDP-diacylglycerol--glycerol-3-phosphate 3-phosphatidyltransferase, mitochondrial (PGS1)
4. Oleoyl-CoA + Glycerol 3-phosphate => Coenzyme A + LysoPA(18:1(9Z)/0:0); catalyst: Glycerol-3-phosphate acyltransferase (GPAM), glycerol-3-phosphate acyltransferase

Proteins:
Glycerol-3-phosphate dehydrogenase [NAD(+)], cytoplasmic (GPD1, P21695); 1-Acyl-sn-glycerol-3-phosphate acyltransferase epsilon (AGPAT5, Q9NUQ2); Phosphatidate cytidylyltransferase 2 (CDS2, O95674); CDP-diacylglycerol--glycerol-3-phosphate 3-phosphatidyltransferase, mitochondrial (PGS1, Q32NB8); Phosphatidylglycerophosphatase and protein-tyrosine phosphatase 1 (PTPMT1, Q8WUK0); Cardiolipin synthase (CRLS1, Q9UJA2); Glycerol-3-phosphate acyltransferase

Genes in the diagram:
GPAM

Metabolites:
CDP-DG(18:0/14:0); CDP-DG(18:1(9Z)/16:0); Coenzyme A; Cytidine monophosphate; Cytidine triphosphate; Dihydroxyacetone phosphate; Glycerol 3-phosphate; Hydrogen Ion; LysoPA(18:1(9Z)/0:0); NAD; NADH; Oleoyl-CoA; PA(18:1(9Z)/16:0); PG(16:0/16:0); PGP(18:1(9Z)/16:0); Phosphate; Pyrophosphate; Water

Description:
Cardiolipin (CL) is an important component of the inner mitochondrial membrane where it constitutes about 20% of the total lipid composition. It is essential for the optimal function of numerous enzymes that are involved in mitochondrial energy metabolism (Wikipedia). Cardiolipin biosynthesis occurs mainly in the mitochondria, but there also exists an alternative synthesis route for CDP-diacylglycerol that takes place in the endoplasmic reticulum. This second route may supplement this pathway. All membrane-localized enzymes are coloured dark green in the image. First, dihydroxyacetone phosphate (or glycerone phosphate) from glycolysis is used by the cytosolic enzyme glycerol-3-phosphate dehydrogenase [NAD(+)] to synthesize sn-glycerol 3-phosphate. Second, the mitochondrial outer membrane enzyme glycerol-3-phosphate acyltransferase esterifies an acyl-group to the sn-1 position of sn-glycerol 3-phosphate to form 1-acyl-sn-glycerol 3-phosphate (lysophosphatidic acid or LPA). Third, the enzyme 1-acyl-sn-glycerol-3-phosphate acyltransferase converts LPA into phosphatidic acid (PA or 1,2-diacyl-sn-glycerol 3-phosphate) by esterifying an acyl-group to the sn-2 position of the glycerol backbone. PA is then transferred to the inner mitochondrial membrane to continue cardiolipin synthesis. Fourth, magnesium-dependent phosphatidate cytidylyltransferase catalyzes the conversion of PA into CDP-diacylglycerol. Fifth, CDP-diacylglycerol--glycerol-3-phosphate 3-phosphatidyltransferase synthesizes phosphatidylglycerophosphate (PGP). Sixth, phosphatidylglycerophosphatase and protein-tyrosine phosphatase dephosphorylates PGP to form phosphatidylglycerol (PG). Last, cardiolipin synthase catalyzes the synthesis of cardiolipin by transferring a phosphatidyl group from a second CDP-diacylglycerol to PG. It requires a divalent metal cation cofactor.

References:
PMID 16678169, PMID 21173190, PMID 22409430, PMID 18238778, PMID 16460752, PMID 24549054, PMID 7772607, PMID 14702039, PMID 17974005